eco_can_v3 (matthewmoore1/Limonene-Project): Pentose phosphate pathway
Organism: Escherichia coli str. K-12 substr. MG1655
12 reactions and 15 genes.
The model file names no subsystems; reactions are grouped by the subsystem or pathway that their identifiers have in BiGG, VMH, KEGG or MetaCyc, so a group may be only a fragment of its pathway.

reaction | equation | compartment | EC | gene rule | PMID
G6PDH2r: glucose 6-phosphate dehydrogenase | D-Glucose 6-phosphate + NADP+ ⇌ 6-phospho-D-glucono-1,5-lactone + H+ + NADPH | cytoplasm | 1.1.1.363, 1.1.1.49 | zwf | -
PGL: 6-phosphogluconolactonase | 6-phospho-D-glucono-1,5-lactone + H2O → 6-Phospho-D-gluconate + H+ | cytoplasm | 3.1.1.31 | pgl | -
EDD: 6-phosphogluconate dehydratase | 6-Phospho-D-gluconate → 2-Dehydro-3-deoxy-D-gluconate 6-phosphate + H2O | cytoplasm | 4.2.1.12 | edd | -
EDA: 2-dehydro-3-deoxy-phosphogluconate aldolase | 2-Dehydro-3-deoxy-D-gluconate 6-phosphate → Glyceraldehyde 3-phosphate + Pyruvate | cytoplasm | 4.1.2.14, 4.1.2.55 | eda | -
TALA: transaldolase | Glyceraldehyde 3-phosphate + Sedoheptulose 7-phosphate ⇌ D-Erythrose 4-phosphate + D-Fructose 6-phosphate | cytoplasm | 2.2.1.2 | talA or talB | -
FBA3: Sedoheptulose 1,7-bisphosphate D-glyceraldehyde-3-phosphate-lyase | Sedoheptulose 1,7-bisphosphate ⇌ Dihydroxyacetone phosphate + D-Erythrose 4-phosphate | cytoplasm | 4.1.2, 4.1.2.13 | fbaA | -
TKT2: transketolase | D-Erythrose 4-phosphate + D-Xylulose 5-phosphate ⇌ D-Fructose 6-phosphate + Glyceraldehyde 3-phosphate | cytoplasm | 2.2.1.1 | tktA or tktB | -
TKT1: transketolase | alpha-D-Ribose 5-phosphate + D-Xylulose 5-phosphate ⇌ Glyceraldehyde 3-phosphate + Sedoheptulose 7-phosphate | cytoplasm | 2.2.1.1 | tktA or tktB | -
PFK_3: phosphofructokinase (s7p) | ATP + Sedoheptulose 7-phosphate → ADP + H+ + Sedoheptulose 1,7-bisphosphate | cytoplasm | 2.7.1, 2.7.1.11 | pfkA | -
GND: phosphogluconate dehydrogenase | 6-Phospho-D-gluconate + NADP+ → CO2 + NADPH + D-Ribulose 5-phosphate | cytoplasm | 1.1.1.351, 1.1.1.44 | gnd | -
RPE: ribulose 5-phosphate 3-epimerase | D-Ribulose 5-phosphate ⇌ D-Xylulose 5-phosphate | cytoplasm | 5.1.3.1 | sgcE or rpe | -
RPI: ribose-5-phosphate isomerase | alpha-D-Ribose 5-phosphate ⇌ D-Ribulose 5-phosphate | cytoplasm | 5.3.1.6 | rpiA or rpiB | -